Membrane Lipid Metabolism in Achromobacter xylosoxidans
Subsystem of Achromobacter xylosoxidans G1414 (cristalzucsd/Achromobacter_xylosoxidans), a genome-scale metabolic model of Achromobacter xylosoxidans. It holds 43 reactions and 42 genes.
The model file names no subsystems; reactions are grouped by the subsystem or pathway that their identifiers have in BiGG, VMH, KEGG or MetaCyc, so a group may be only a fragment of its pathway.

1. Acyl-CoA dehydrogenase (octadecanoyl-CoA) (ACOAD8f)
   Stearoyl-CoA (n-C18:0CoA) + FAD ⇌ FADH2 + Trans-Octadec-2-enoyl-CoA  (cytoplasm)
   Genes: fig|222.442.peg.376

2. 3-hydroxyacyl-CoA dehydratase (3-hydroxyoctadecanoyl-CoA) (ECOAH8), EC 4.2.1.134, 4.2.1.17
   (S)-3-Hydroxyoctadecanoyl-CoA ⇌ Trans-Octadec-2-enoyl-CoA + H2O  (cytoplasm)
   Genes: fig|222.442.peg.4995 or fig|222.442.peg.4996 or fig|222.442.peg.5162 or fig|222.442.peg.5542 or fig|222.442.peg.5563 or fig|222.442.peg.2528 or fig|222.442.peg.1264 or fig|222.442.peg.1101 or fig|222.442.peg.945 or fig|222.442.peg.374 or fig|222.442.peg.355 or fig|222.442.peg.3142

3. 3-cis-2-trans-enoyl-CoA isomerase (CTECOAI8), EC 5.3.3.8
   Octadecenoyl-CoA (n-C18:1CoA) ⇌ Trans-Octadec-2-enoyl-CoA  (cytoplasm)
   Genes: fig|222.442.peg.374

4. Acyl-CoA dehydrogenase (dodecanoyl-CoA) (ACOAD5f), EC 1.3.99.3, 1.3.99.-, 1.3.3.6, 1.3.8.8, 1.3.8.7
   Dodecanoyl-CoA (n-C12:0CoA) + FAD ⇌ FADH2 + Trans-Dodec-2-enoyl-CoA  (cytoplasm)
   Genes: fig|222.442.peg.5561 or fig|222.442.peg.1262 or fig|222.442.peg.59

5. 3-hydroxyacyl-CoA dehydratase (3-hydroxydodecanoyl-CoA) (ECOAH5), EC 4.2.1.17, 4.2.1.74
   (S)-3-Hydroxydodecanoyl-CoA ⇌ H2O + Trans-Dodec-2-enoyl-CoA  (cytoplasm)
   Genes: fig|222.442.peg.4995 or fig|222.442.peg.4996 or fig|222.442.peg.5162 or fig|222.442.peg.5542 or fig|222.442.peg.5563 or fig|222.442.peg.2528 or fig|222.442.peg.1264 or fig|222.442.peg.1101 or fig|222.442.peg.945 or fig|222.442.peg.374 or fig|222.442.peg.355 or fig|222.442.peg.3142

6. Acyl-CoA dehydrogenase (octanoyl-CoA) (ACOAD3f), EC 1.3.99.3, 1.3.99.-, 1.3.3.6, 1.3.8.8, 1.3.8.7
   Octanoyl-CoA (n-C8:0CoA) + FAD ⇌ FADH2 + Trans-Oct-2-enoyl-CoA  (cytoplasm)
   Genes: fig|222.442.peg.5561 or fig|222.442.peg.1262 or fig|222.442.peg.59

7. 3-hydroxyacyl-CoA dehydratase (3-hydroxyoctanoyl-CoA) (ECOAH3), EC 4.2.1.17, 4.2.1.74
   (S)-3-Hydroxyoctanoyl-CoA ⇌ H2O + Trans-Oct-2-enoyl-CoA  (cytoplasm)
   Genes: fig|222.442.peg.4995 or fig|222.442.peg.4996 or fig|222.442.peg.4996 or fig|222.442.peg.5162 or fig|222.442.peg.5162 or fig|222.442.peg.5162 or fig|222.442.peg.2528 or fig|222.442.peg.2528 or fig|222.442.peg.1264 or fig|222.442.peg.1101 or fig|222.442.peg.1101 or fig|222.442.peg.374 or fig|222.442.peg.371 or fig|222.442.peg.355 or fig|222.442.peg.3142

8. Acyl-CoA dehydrogenase (hexanoyl-CoA) (ACOAD2f), EC 1.3.99.3
   Hexanoyl-CoA (n-C6:0CoA) + FAD ⇌ FADH2 + Trans-Hex-2-enoyl-CoA  (cytoplasm)
   Genes: fig|222.442.peg.376

9. 3-hydroxyacyl-CoA dehydratase (3-hydroxyhexanoyl-CoA) (ECOAH2), EC 4.2.1.17, 4.2.1.74
   (S)-3-Hydroxyhexanoyl-CoA ⇌ Trans-Hex-2-enoyl-CoA + H2O  (cytoplasm)
   Genes: fig|222.442.peg.4995 or fig|222.442.peg.4996 or fig|222.442.peg.4996 or fig|222.442.peg.5162 or fig|222.442.peg.5162 or fig|222.442.peg.5162 or fig|222.442.peg.2528 or fig|222.442.peg.2528 or fig|222.442.peg.1264 or fig|222.442.peg.1101 or fig|222.442.peg.1101 or fig|222.442.peg.374 or fig|222.442.peg.371 or fig|222.442.peg.355 or fig|222.442.peg.3142

10. Acyl-CoA dehydrogenase (decanoyl-CoA) (ACOAD4f), EC 1.3.99.3
   Decanoyl-CoA (n-C10:0CoA) + FAD ⇌ FADH2 + Trans-Dec-2-enoyl-CoA  (cytoplasm)
   Genes: fig|222.442.peg.376

11. 3-hydroxyacyl-CoA dehydratase (3-hydroxydecanoyl-CoA) (ECOAH4), EC 4.2.1.17, 4.2.1.74
   (S)-3-Hydroxydecanoyl-CoA ⇌ Trans-Dec-2-enoyl-CoA + H2O  (cytoplasm)

12. Acyl-CoA dehydrogenase (tetradecanoyl-CoA) (ACOAD6f), EC 1.3.99.3, 1.3.8.9, 1.3.99.-, 1.3.3.6, 1.3.8.8, 1.3.8.7
   Tetradecanoyl-CoA (n-C14:0CoA) + FAD ⇌ FADH2 + Trans-Tetradec-2-enoyl-CoA  (cytoplasm)
   Genes: fig|222.442.peg.5561 or fig|222.442.peg.1262 or fig|222.442.peg.59

13. 3-hydroxyacyl-CoA dehydratase (3-hydroxytetradecanoyl-CoA) (ECOAH6), EC 4.2.1.17, 4.2.1.74
   (S)-3-Hydroxytetradecanoyl-CoA ⇌ H2O + Trans-Tetradec-2-enoyl-CoA  (cytoplasm)

14. 3-cis-2-trans-enoyl-CoA isomerase (CTECOAI6), EC 5.3.3.8
   Tetradecenoyl-CoA (n-C14:1CoA) ⇌ Trans-Tetradec-2-enoyl-CoA  (cytoplasm)
   Genes: fig|222.442.peg.374

15. 3-hydroxyacyl-CoA dehydrogenase (3-oxooctadecanoyl-CoA), peroxisomal (HACD8), EC 1.1.1.35
   H+ + 3-Oxooctadecanoyl-CoA + NADH ⇌ (S)-3-Hydroxyoctadecanoyl-CoA + NAD+  (cytoplasm)
   Genes: fig|222.442.peg.5002 or fig|222.442.peg.2540 or fig|222.442.peg.371 or fig|222.442.peg.6

16. Acetyl-CoA acyltransferase (hexadecanoyl-CoA), (r) (ACACT8r)
   3-Oxooctadecanoyl-CoA + CoA ⇌ Acetyl-CoA + Palmitoyl-CoA (n-C16:0CoA)  (cytoplasm)
   Genes: fig|222.442.peg.375 or fig|222.442.peg.800

17. Acetyl-CoA carboxylase (ACCOAC), EC 6.4.1.2
   Acetyl-CoA + ATP + Bicarbonate → H+ + ADP + Phosphate + Malonyl CoA  (cytoplasm)
   Genes: (fig|222.442.peg.6002 and fig|222.442.peg.315) or fig|222.442.peg.5213 or fig|222.442.peg.4772

18. Malonyl-CoA-ACP transacylase (MCOATA), EC 2.3.1.85, 2.3.1.86, 2.3.1.0, 2.3.1.39, 2.3.1.-
   Malonyl CoA + Acyl carrier protein ⇌ Malonyl-[acyl-carrier protein] + CoA  (cytoplasm)
   Genes: fig|222.442.peg.6017

19. Beta-ketoacyl-ACP synthase (KAS14), EC 2.3.1.180, 2.3.1.85, 2.3.1.86, 2.3.1.179, 2.3.1.-, 2.3.1.41
   H+ + Acetyl-ACP + Malonyl-[acyl-carrier protein] → Acetoacetyl-ACP + CO2 + Acyl carrier protein  (cytoplasm)
   Genes: fig|222.442.peg.6019

20. Acetyl-CoA ACP transacylase (ACOATA), EC 2.3.1.180, 2.3.1.85, 2.3.1.86, 2.3.1.179, 2.3.1.-, 2.3.1.38, 2.3.1.41
   Acetyl-CoA + Acyl carrier protein ⇌ Acetyl-ACP + CoA  (cytoplasm)
   Genes: fig|222.442.peg.6019 or fig|222.442.peg.1403 or fig|222.442.peg.6016

21. Malonyl-ACP decarboxylase (MACPD), EC 4.1.1.87
   H+ + Malonyl-[acyl-carrier protein] → Acetyl-ACP + CO2  (cytoplasm)
   Genes: fig|222.442.peg.6019

22. Beta-ketoacyl-ACP synthase (2) (KAS15), EC 2.3.1.180
   H+ + Acetyl-CoA + Malonyl-[acyl-carrier protein] → Acetoacetyl-ACP + CoA + CO2  (cytoplasm)
   Genes: fig|222.442.peg.6016

23. Acetyl-CoA C-acyltransferase (tetradecanoyl-CoA) (r) (ACACT7r), EC 2.3.1.9, 2.3.1.16, 2.3.1.155
   Acetyl-CoA + Tetradecanoyl-CoA (n-C14:0CoA) ⇌ 3-Oxohexadecanoyl-CoA + CoA  (cytoplasm)
   Genes: fig|222.442.peg.4663 or fig|222.442.peg.2494 or fig|222.442.peg.1263 or fig|222.442.peg.952 or fig|222.442.peg.616 or fig|222.442.peg.610 or fig|222.442.peg.375 or fig|222.442.peg.370 or fig|222.442.peg.60 or fig|222.442.peg.800

24. 3-hydroxyacyl-CoA dehydrogenase (3-oxohexadecanoyl-CoA) (HACD7), EC 1.1.1.35, 1.1.1.211
   3-Oxohexadecanoyl-CoA + H+ + NADH ⇌ NAD+ + (S)-3-Hydroxyhexadecanoyl-CoA  (cytoplasm)
   Genes: fig|222.442.peg.5002 or fig|222.442.peg.2540 or fig|222.442.peg.1264 or fig|222.442.peg.1264 or fig|222.442.peg.371 or fig|222.442.peg.6

25. 3-hydroxyacyl-CoA dehydratase (3-hydroxyhexadecanoyl-CoA) (ECOAH7), EC 4.2.1.17, 4.2.1.74
   (S)-3-Hydroxyhexadecanoyl-CoA ⇌ H2O + Trans-Hexadec-2-enoyl-CoA  (cytoplasm)
   Genes: fig|222.442.peg.374

26. Acyl-CoA dehydrogenase (hexadecanoyl-CoA) (ACOAD7f), EC 1.3.99.3, 1.3.8.9, 1.3.99.-, 1.3.3.6, 1.3.8.8, 1.3.8.7
   Palmitoyl-CoA (n-C16:0CoA) + FAD ⇌ FADH2 + Trans-Hexadec-2-enoyl-CoA  (cytoplasm)
   Genes: fig|222.442.peg.5561 or fig|222.442.peg.1262 or fig|222.442.peg.59

27. 3-cis-2-trans-enoyl-CoA isomerase (CTECOAI7), EC 5.3.3.8
   Hexadecenoyl-CoA (n-C16:1CoA) ⇌ Trans-Hexadec-2-enoyl-CoA  (cytoplasm)
   Genes: fig|222.442.peg.374

28. Acetyl-CoA C-acyltransferase (butanoyl-CoA) (r) (ACACT2r), EC 2.3.1.9, 2.3.1.16
   Acetyl-CoA + Butanoyl-CoA ⇌ 3-Oxohexanoyl-CoA + CoA  (cytoplasm)
   Genes: fig|222.442.peg.4663 or fig|222.442.peg.2494 or fig|222.442.peg.1263 or fig|222.442.peg.952 or fig|222.442.peg.616 or fig|222.442.peg.610 or fig|222.442.peg.375 or fig|222.442.peg.370 or fig|222.442.peg.60 or fig|222.442.peg.800

29. 3-hydroxyacyl-CoA dehydrogenase (3-oxohexanoyl-CoA) (HACD2), EC 1.1.1.35, 1.1.1.211
   H+ + 3-Oxohexanoyl-CoA + NADH ⇌ NAD+ + (S)-3-Hydroxyhexanoyl-CoA  (cytoplasm)
   Genes: fig|222.442.peg.5002 or fig|222.442.peg.2540 or fig|222.442.peg.371 or fig|222.442.peg.6

30. Acetyl-CoA C-acyltransferase (hexanoyl-CoA) (r) (ACACT3r), EC 2.3.1.9
   Acetyl-CoA + Hexanoyl-CoA (n-C6:0CoA) ⇌ 3-Oxooctanoyl-CoA + CoA  (cytoplasm)
   Genes: fig|222.442.peg.800

31. 3-hydroxyacyl-CoA dehydrogenase (3-oxooctanoyl-CoA) (HACD3), EC 1.1.1.35, 1.1.1.211
   H+ + 3-Oxooctanoyl-CoA + NADH ⇌ NAD+ + (S)-3-Hydroxyoctanoyl-CoA  (cytoplasm)
   Genes: fig|222.442.peg.5002 or fig|222.442.peg.2540 or fig|222.442.peg.1264 or fig|222.442.peg.374 or fig|222.442.peg.371 or fig|222.442.peg.6

32. Acetyl-CoA C-acyltransferase (octanoyl-CoA) (r) (ACACT4r), EC 2.3.1.9, 2.3.1.16
   Acetyl-CoA + Octanoyl-CoA (n-C8:0CoA) ⇌ 3-Oxodecanoyl-CoA + CoA  (cytoplasm)
   Genes: fig|222.442.peg.4663 or fig|222.442.peg.2494 or fig|222.442.peg.1263 or fig|222.442.peg.952 or fig|222.442.peg.616 or fig|222.442.peg.610 or fig|222.442.peg.375 or fig|222.442.peg.370 or fig|222.442.peg.60 or fig|222.442.peg.800

33. 3-hydroxyacyl-CoA dehydrogenase (3-oxodecanoyl-CoA) (HACD4), EC 1.1.1.35, 1.1.1.211
   H+ + 3-Oxodecanoyl-CoA + NADH ⇌ NAD+ + (S)-3-Hydroxydecanoyl-CoA  (cytoplasm)
   Genes: fig|222.442.peg.5002 or fig|222.442.peg.2540 or fig|222.442.peg.1264 or fig|222.442.peg.1264 or fig|222.442.peg.371 or fig|222.442.peg.6

34. Acetyl-CoA C-acyltransferase (decanoyl-CoA) (r) (ACACT5r), EC 2.3.1.9
   Acetyl-CoA + Decanoyl-CoA (n-C10:0CoA) ⇌ 3-Oxododecanoyl-CoA + CoA  (cytoplasm)
   Genes: fig|222.442.peg.800

35. 3-hydroxyacyl-CoA dehydrogenase (3-oxododecanoyl-CoA) (HACD5), EC 1.1.1.35, 1.1.1.211
   H+ + 3-Oxododecanoyl-CoA + NADH ⇌ NAD+ + (S)-3-Hydroxydodecanoyl-CoA  (cytoplasm)
   Genes: fig|222.442.peg.5002 or fig|222.442.peg.2540 or fig|222.442.peg.1264 or fig|222.442.peg.1264 or fig|222.442.peg.371 or fig|222.442.peg.6

36. Acetyl-CoA C-acyltransferase (dodecanoyl-CoA) (r) (ACACT6r), EC 2.3.1.9, 2.3.1.16
   Acetyl-CoA + Dodecanoyl-CoA (n-C12:0CoA) ⇌ 3-Oxotetradecanoyl-CoA + CoA  (cytoplasm)
   Genes: fig|222.442.peg.4663 or fig|222.442.peg.2494 or fig|222.442.peg.1263 or fig|222.442.peg.952 or fig|222.442.peg.616 or fig|222.442.peg.610 or fig|222.442.peg.375 or fig|222.442.peg.370 or fig|222.442.peg.60 or fig|222.442.peg.800

37. 3-hydroxyacyl-CoA dehydrogenase (3-oxotetradecanoyl-CoA) (HACD6), EC 1.1.1.35, 1.1.1.211
   H+ + 3-Oxotetradecanoyl-CoA + NADH ⇌ NAD+ + (S)-3-Hydroxytetradecanoyl-CoA  (cytoplasm)
   Genes: fig|222.442.peg.5002 or fig|222.442.peg.2540 or fig|222.442.peg.1264 or fig|222.442.peg.1264 or fig|222.442.peg.371 or fig|222.442.peg.6

38. Acetyl-CoA C-acetyltransferase (ACACT1r), EC 2.3.1.9
   2 Acetyl-CoA ⇌ Acetoacetyl-CoA + CoA  (cytoplasm)
   Genes: fig|222.442.peg.800

39. 3-hydroxyacyl-CoA dehydrogenase (acetoacetyl-CoA) (HACD1), EC 1.1.1.35
   H+ + Acetoacetyl-CoA + NADH ⇌ (S)-3-Hydroxybutanoyl-CoA + NAD+  (cytoplasm)
   Genes: fig|222.442.peg.5002 or fig|222.442.peg.2540 or fig|222.442.peg.371 or fig|222.442.peg.6 or fig|222.442.peg.1264 or fig|222.442.peg.781 or fig|222.442.peg.374

40. 3-hydroxyacyl-CoA dehydratase (3-hydroxybutanoyl-CoA) (ECOAH1), EC 4.2.1.150, 4.2.1.17, 4.2.1.55
   (S)-3-Hydroxybutanoyl-CoA ⇌ H2O + Crotonoyl-CoA  (cytoplasm)
   Genes: fig|222.442.peg.4995 or fig|222.442.peg.4996 or fig|222.442.peg.4996 or fig|222.442.peg.5162 or fig|222.442.peg.5162 or fig|222.442.peg.5162 or fig|222.442.peg.2528 or fig|222.442.peg.2528 or fig|222.442.peg.1264 or fig|222.442.peg.1101 or fig|222.442.peg.1101 or fig|222.442.peg.374 or fig|222.442.peg.371 or fig|222.442.peg.355 or fig|222.442.peg.3142

41. Acyl-CoA dehydrogenase (butanoyl-CoA) (ACOAD1fr)
   FADH2 + Crotonoyl-CoA → Butanoyl-CoA + FAD  (cytoplasm)
   Genes: fig|222.442.peg.1489

42. Acyl-CoA dehydrogenase (butanoyl-CoA) (ACOAD1f), EC 1.3.99.3, 1.3.8.1, 1.3.99.-, 1.3.3.6, 1.3.8.7
   Butanoyl-CoA + FAD → FADH2 + Crotonoyl-CoA  (cytoplasm)
   Genes: fig|222.442.peg.1489 or fig|222.442.peg.58

43. Acetyl-CoA:oxalate CoA-transferase (ACOXT)
   Acetyl-CoA + Oxalate ⇌ Acetate + Oxalyl-CoA  (cytoplasm)
   Genes: fig|222.442.peg.5001

Genes: fig|222.442.peg.6002, fig|222.442.peg.315, fig|222.442.peg.5213, fig|222.442.peg.4772, fig|222.442.peg.6019, fig|222.442.peg.5002, fig|222.442.peg.2540, fig|222.442.peg.1264, fig|222.442.peg.371, fig|222.442.peg.6, fig|222.442.peg.4995, fig|222.442.peg.4996, fig|222.442.peg.5162, fig|222.442.peg.2528, fig|222.442.peg.1101, fig|222.442.peg.374, fig|222.442.peg.355, fig|222.442.peg.3142, fig|222.442.peg.6017, fig|222.442.peg.1403, fig|222.442.peg.6016, fig|222.442.peg.4663, fig|222.442.peg.2494, fig|222.442.peg.1263, fig|222.442.peg.952, fig|222.442.peg.616, fig|222.442.peg.610, fig|222.442.peg.375, fig|222.442.peg.370, fig|222.442.peg.60, fig|222.442.peg.800, fig|222.442.peg.5542, fig|222.442.peg.5563, fig|222.442.peg.945, fig|222.442.peg.781, fig|222.442.peg.5561, fig|222.442.peg.1262, fig|222.442.peg.59, fig|222.442.peg.376, fig|222.442.peg.1489, fig|222.442.peg.58, fig|222.442.peg.5001